Sterol Biosynthesis in Sneathia amnii SN35
Subsystem of EMBL GEMs Sneathia amnii SN35, a genome-scale metabolic model of Sneathia amnii SN35. It holds 6 reactions and 3 genes.
The model file names no subsystems; reactions are grouped by the subsystem or pathway that their identifiers have in BiGG, VMH, KEGG or MetaCyc, so a group may be only a fragment of its pathway.

1. Mevalonate kinase  atp, EC 2.7.1.36
   ATP + R Mevalonate → ADP + H+ + R 5 Phosphomevalonate  (cytosol)
   Genes: VC03_RS01135

2. Phosphomevalonate kinase, EC 2.7.4.2
   ATP + R 5 Phosphomevalonate → ADP + R 5 Diphosphomevalonate  (cytosol)
   Genes: VC03_RS01145

3. Diphosphomevalonate decarboxylase, EC 4.1.1.33
   ATP + R 5 Diphosphomevalonate → ADP + CO2 + Isopentenyl diphosphate + Phosphate  (cytosol)
   Genes: mvaD

4. Mevalonate kinase  ctp, EC 2.7.1.36
   CTP + R Mevalonate → CDP + H+ + R 5 Phosphomevalonate  (cytosol)
   Genes: VC03_RS01135

5. Mevalonate kinase  gtp, EC 2.7.1.36
   GTP + R Mevalonate → GDP + H+ + R 5 Phosphomevalonate  (cytosol)
   Genes: VC03_RS01135

6. Mevalonate kinase  utp, EC 2.7.1.36
   UTP + R Mevalonate → H+ + UDP + R 5 Phosphomevalonate  (cytosol)
   Genes: VC03_RS01135